Cell wall biosynthesis in Salmonella enterica subsp enterica serovar Newport str Shandong 3
Subsystem of AGORA2 Salmonella enterica subsp enterica serovar Newport str Shandong 3, a genome-scale metabolic model of Salmonella enterica subsp enterica serovar Newport str Shandong 3, version 2.01. It holds 38 reactions and 40 genes.

reaction | equation | compartment | EC | gene rule | PMID
R07384 | CMP + 2 H+ + Plasmenylethanolamine <-> 1-Alkenyl-2-acylglycerol + CDP-ethanolamine(1-) | cytosol | - | G207_RS41535 or WP_000964138.1 | -
Ethanolamine ammonia-lyase | Ethanolamine -> Acetaldehyde + Ammonium | cytosol | 4.3.1.7 | (WP_000769990.1 or G207_RS38750) or (G207_RS38745 or WP_000372354.1) or (G207_RS28170 or WP_001750104.1) | -
Ethanolamine phosphorylase | Ethanolamine + phosphate -> (2-Aminoethyl)phosphonate + Hydrogen peroxide | cytosol | 4.99.1.- | G207_RS37580 or G207_RS42680 | -
glucosamine-1-phosphate N-acetyltransferase | Acetyl-CoA + D-Glucosamine 1-phosphate -> N-Acetyl-D-glucosamine 1-phosphate + CoA + H+ | cytosol | 2.3.1.157 | 1275977.3.4581_5_4.peg | -
glutamine synthetase (uaaAgld) | ATP + Ammonium + Undecaprenyl-diphospho-N-acetylmuramoyl-(N-acetylglucosamine)-L-alanyl-D-glutamyl-L-lysyl-D-alanyl-D-alanine -> ADP + H+ + phosphate + Undecaprenyl-diphospho-N-acetylmuramoyl-(N-acetylglucosamine)-L-alanyl-D-glutaminyl-L-lysyl-D-alanyl-D-alanine | cytosol | 6.3.1.2 | G207_RS42985 | -
Hexadecanoyl(palmitoyl)-glycerol-3-phosphate O-acyltransferase | Glycerol 3-phosphate + fa6coa,Iso-C16:0 CoA Isohexadecanoyl-CoA <-> 1-hexadecanoyl-sn-glycerol 3-phosphate + CoA | cytosol | - | (WP_001272784.1 or G207_RS34035) or (G207_RS28370 and G207_RS33080) | -
phosphoglucosamine mutase | D-Glucosamine 1-phosphate <-> D-Glucosamine 6-phosphate | cytosol | 5.4.2.10 | 1275977.3.1987_3.peg | -
Stearoyl-glycerol-3-phosphate O-acyltransferase | Glycerol 3-phosphate + Stearoyl-CoA (n-C18:0CoA) -> 1-octadecanoyl-sn-glycerol 3-phosphate + CoA | cytosol | - | (G207_RS34035 or WP_001272784.1) or (G207_RS28370 and G207_RS33080) | -
Tetradecanoyl-CoA(myristoyl)-glycerol-3-phosphate O-acyltransferase | Glycerol 3-phosphate + Tetradecanoyl-CoA (n-C14:0CoA) <-> 1-tetradecanoyl-sn-glycerol 3-phosphate + CoA | cytosol | - | (G207_RS34035 or WP_001272784.1) or (G207_RS28370 and G207_RS33080) | -
dTDP-4-amino-4,6-dideoxy-D-glucose transaminase | dTDP-4-dehydro-6-deoxy-alpha-D-glucose(2-) + L-glutamate -> 2-Oxoglutarate + dTDP-4-amino-4,6-dideoxy-D-galactose | cytosol | 2.6.1.59 | G207_RS45175 | -
dTDP-4-amino-4,6-dideoxy-D-glucose acetyltransferase | Acetyl-CoA + dTDP-4-amino-4,6-dideoxy-D-galactose -> CoA + dTDP-4-acetamido-4,6-dideoxy-D-galactose + H+ | cytosol | 2.3.1.210 | G207_RS45170 | -
DTDP-4-Dehydrorhamnose 3, 5-Epimerase | dTDP-4-dehydro-6-deoxy-alpha-D-glucose(2-) -> dTDP-4-dehydro-6-deoxy-L-mannose(2-) | cytosol | 5.1.3.13 | G207_RS42325 or WP_001533109.1 | -
myristoyl-lipoteichoic acid synthesis (n=24), linked, N-acetylglucosamine substituted | Myristoyllipoteichoic acid (n=24), linked, unsubstituted + 24 UDP-N-acetyl-alpha-D-glucosamine(2-) <-> 24 H+ + Myristoyllipoteichoic acid (n=24), linked, N-acetyl-D-glucosamine + 24 UDP | cytosol | 2.7.8.- | G207_RS45140 | -
palmitoyl-lipoteichoic acid synthesis (n=24), linked, N-acetylglucosamine substituted | Palmitoyllipoteichoic acid (n=24), linked, unsubstituted + 24 UDP-N-acetyl-alpha-D-glucosamine(2-) <-> 24 H+ + Palmitoyllipoteichoic acid (n=24), linked, N-acetyl-D-glucosamine + 24 UDP | cytosol | 2.7.8.- | G207_RS45140 | -
stearoyl-lipoteichoic acid synthesis (n=24), linked, N-acetylglucosamine substituted | Stearoyllipoteichoic acid (n=24), linked, unsubstituted + 24 UDP-N-acetyl-alpha-D-glucosamine(2-) <-> 24 H+ + Stearoyllipoteichoic acid (n=24), linked, N-acetyl-D-glucosamine + 24 UDP | cytosol | 2.7.8.- | G207_RS45140 | -
anteisopentadecanoyl-lipoteichoic acid synthesis (n=24), linked, N-acetylglucosamine substituted | Anteisopentadecanoyllipoteichoic acid (n=24), linked, unsubstituted + 24 UDP-N-acetyl-alpha-D-glucosamine(2-) <-> Anteisopentadecanoyllipoteichoic acid (n=24), linked, N-acetyl-D-glucosamine + 24 H+ + 24 UDP | cytosol | 2.7.8.- | G207_RS45140 | -
anteisoheptadecanoyl-lipoteichoic acid synthesis (n=24), linked, N-acetylglucosamine substituted | Anteisoheptadecanoyllipoteichoic acid (n=24), linked, unsubstituted + 24 UDP-N-acetyl-alpha-D-glucosamine(2-) <-> Anteisoheptadecanoyllipoteichoic acid (n=24), linked, N-acetyl-D-glucosamine + 24 H+ + 24 UDP | cytosol | 2.7.8.- | G207_RS45140 | -
isotetradecanoyl-lipoteichoic acid synthesis (n=24), linked, N-acetylglucosamine substituted | Isotetradecanoyllipoteichoic acid (n=24), linked, unsubstituted + 24 UDP-N-acetyl-alpha-D-glucosamine(2-) <-> 24 H+ + Isotetradecanoyllipoteichoic acid (n=24), linked, N-acetyl-D-glucosamine + 24 UDP | cytosol | 2.7.8.- | G207_RS45140 | -
isopentadecanoyl-lipoteichoic acid synthesis (n=24), linked, N-acetylglucosamine substituted | Isopentadecanoyllipoteichoic acid (n=24), linked, unsubstituted + 24 UDP-N-acetyl-alpha-D-glucosamine(2-) <-> 24 H+ + Isopentadecanoyllipoteichoic acid (n=24), linked, N-acetyl-D-glucosamine + 24 UDP | cytosol | 2.7.8.- | G207_RS45140 | -
isohexadecanoyl-lipoteichoic acid synthesis (n=24), linked, N-acetylglucosamine substituted | Isohexadecanoyllipoteichoic acid (n=24), linked, unsubstituted + 24 UDP-N-acetyl-alpha-D-glucosamine(2-) <-> 24 H+ + Isohexadecanoyllipoteichoic acid (n=24), linked, N-acetyl-D-glucosamine + 24 UDP | cytosol | 2.7.8.- | G207_RS45140 | -
isoheptadecanoyl-lipoteichoic acid synthesis (n=24), linked, N-acetylglucosamine substituted | Isoheptadecanoyllipoteichoic acid (n=24), linked, unsubstituted + 24 UDP-N-acetyl-alpha-D-glucosamine(2-) <-> 24 H+ + Isoheptadecanoyllipoteichoic acid (n=24), linked, N-acetyl-D-glucosamine + 24 UDP | cytosol | 2.7.8.- | G207_RS45140 | -
UDP-N-acetylenolpyruvoylglucosamine reductase | H+ + NADPH + UDP-N-acetyl-3-O-(1-carboxyvinyl)-D-glucosamine -> NADP+ + UDP-N-acetylmuramate | cytosol | 1.1.1.158 | G207_RS46460 or WP_000149788.1 | -
UDP-N-acetylmuramoyl-L-alanine synthetase | L-alanine + ATP + UDP-N-acetylmuramate -> ADP + H+ + phosphate + UDP-N-acetylmuramoyl-L-alanine | cytosol | 6.3.2.8 | G207_RS41555 or (WP_000919233.1 or WP_000167217.1) | -
UDP-N-acetylmuramoyl-L-alanyl-D-glutamate synthetase | ATP + D-Glutamate + UDP-N-acetylmuramoyl-L-alanine -> ADP + H+ + phosphate + UDP-N-acetylmuramoyl-L-alanyl-D-glutamate | cytosol | 6.3.2.9 | G207_RS41540 | -
UDP-N-acetylmuramoyl-L-alanyl-D-glutamate:L-lysine ligase | ATP + L-lysine + UDP-N-acetylmuramoyl-L-alanyl-D-glutamate <-> ADP + H+ + phosphate + UDP-N-acetylmuramoyl-L-alanyl-alpha-D-glutamyl-L-lysine | cytosol | - | G207_RS32350 or WP_001531806.1 | -
UDP-N-acetylmuramoyl-L-alanyl-D-glutamyl-meso-2,6-diaminopimelate synthetase | meso-2,6-Diaminoheptanedioate + ATP + UDP-N-acetylmuramoyl-L-alanyl-D-glutamate -> ADP + H+ + phosphate + UDP-N-acetylmuramoyl-L-alanyl-D-gamma-glutamyl-meso-2,6-diaminopimelate | cytosol | 6.3.2.13 | G207_RS41525 | -
UDP-N-acetylmuramoyl-L-alanyl-D-glutamyl-meso-2,6-diaminopimeloyl-D-alanyl-D-alanine synthetase | D-Alanyl-D-alanine + ATP + UDP-N-acetylmuramoyl-L-alanyl-D-gamma-glutamyl-meso-2,6-diaminopimelate -> ADP + H+ + phosphate + UDP-N-acetylmuramoyl-L-alanyl-D-glutamyl-meso-2,6-diaminopimeloyl-D-alanyl-D-alanine | cytosol | 6.3.2.15 | - | -
phospho-N-acetylmuramoyl-pentapeptide-transferase (meso-2,6-diaminopimelate) | Undecaprenyl phosphate + UDP-N-acetylmuramoyl-L-alanyl-D-glutamyl-meso-2,6-diaminopimeloyl-D-alanyl-D-alanine -> Undecaprenyl-diphospho-N-acetylmuramoyl-L-alanyl-D-glutamyl-meso-2,6-diaminopimeloyl-D-alanyl-D-alanine + UMP | cytosol | 2.7.8.13 | G207_RS41535 or WP_000964138.1 | -
UDP-N-acetylglucosamine-N-acetylmuramyl-(pentapeptide)pyrophosphoryl-undecaprenol N-acetylglucosamine transferase | UDP-N-acetyl-alpha-D-glucosamine(2-) + Undecaprenyl-diphospho-N-acetylmuramoyl-L-alanyl-D-glutamyl-meso-2,6-diaminopimeloyl-D-alanyl-D-alanine -> H+ + Undecaprenyl-diphospho-N-acetylmuramoyl-(N-acetylglucosamine)-L-ala-D-glu-meso-2,6-diaminopimeloyl-D-ala-D-ala + UDP | cytosol | 2.4.1.227 | WP_000016619.1 or G207_RS41550 | -
glutamine synthetase (uaagmda) | ATP + Ammonium + Undecaprenyl-diphospho-N-acetylmuramoyl-(N-acetylglucosamine)-L-ala-D-glu-meso-2,6-diaminopimeloyl-D-ala-D-ala -> ADP + H+ + phosphate + Undecaprenyl-diphospho-N-acetylmuramoyl-(N-acetylglucosamine)-L-alanyl-D-glutaminyl-meso-2,6-diaminopimeloyl-D-alanyl-D-alanine | cytosol | 6.3.1.2 | G207_RS42985 | -
Peptidoglycan subunit synthesis | Peptidoglycan polymer (n-1 subunits) + H+ + Undecaprenyl-diphospho-N-acetylmuramoyl-(N-acetylglucosamine)-L-ala-D-glu-meso-2,6-diaminopimeloyl-D-ala-D-ala -> Peptidoglycan polymer (n subunits) + CO2 + Undecaprenyl diphosphate | cytosol | - | G207_RS37500 or G207_RS41875 | -
undecaprenyl-diphosphatase | H2O + Undecaprenyl diphosphate -> H+ + phosphate + Undecaprenyl phosphate | cytosol | 3.6.1.27 | WP_001531378.1 or G207_RS33070 or WP_001281933.1 | -
UDP-N-acetylglucosamine:undecaprenylphosphate N-acetylglucosamine -1-phosphate transferase | UDP-N-acetyl-alpha-D-glucosamine(2-) + Undecaprenyl phosphate -> UMP + Undecaprenyl diphospho N-acetyl-glucosamine | cytosol | 2.7.8.33 | G207_RS45140 | -
phospho-N-acetylmuramoyl-pentapeptide-transferase (gamma-glutamate) | UDP-N-acetylmuramoyl-L-alanyl-gamma-D-glutamyl-L-lysyl-D-alanyl-D-alanine + Undecaprenyl phosphate -> Undecaprenyl-diphospho-N-acetylmuramoyl-L-alanyl-gamma-D-glutamyl-L-lysyl-D-alanyl-D-alanine + UMP | cytosol | 2.7.8.13 | WP_000964138.1 or G207_RS41535 | -
UDP-N-acetylglucosamine-N-acetylmuramyl-(pentapeptide)pyrophosphoryl-undecaprenol N-acetylglucosamine transferase | Undecaprenyl-diphospho-N-acetylmuramoyl-L-alanyl-gamma-D-glutamyl-L-lysyl-D-alanyl-D-alanine + UDP-N-acetyl-alpha-D-glucosamine(2-) -> H+ + Undecaprenyl-diphospho-N-acetylmuramoyl-(N-acetylglucosamine)-L-alanyl-gamma-D-glutamyl-L-lysyl-D-alanyl-D-alanine + UDP | cytosol | 2.4.1.227 | WP_000016619.1 or G207_RS41550 | -
glutamine synthetase (uaaGgla) | ATP + Ammonium + Undecaprenyl-diphospho-N-acetylmuramoyl-(N-acetylglucosamine)-L-alanyl-gamma-D-glutamyl-L-lysyl-D-alanyl-D-alanine -> ADP + H+ + phosphate + Undecaprenyl-diphospho-N-acetylmuramoyl-(N-acetylglucosamine)-L-alanyl-D-isoglutaminyl-L-lysyl-D-alanyl-D-alanine | cytosol | 6.3.1.2 | G207_RS42985 | -
Undecaprenyl diphosphate synthase | Farnesyl diphosphate + 8 Isopentenyl diphosphate -> 8 Diphosphate + Undecaprenyl diphosphate | cytosol | 2.5.1.31 | G207_RS42030 | -
URFGTT | 2-Octaprenyl-6-methoxy-1,4-benzoquinone + S-Adenosyl-L-methionine -> 2-Octaprenyl-3-methyl-6-methoxy-1,4-benzoquinone + S-Adenosyl-L-homocysteine + H+ | cytosol | 2.1.1.- | 1275977.3.4536_13.peg | -

Genes: G207_RS45140, G207_RS32350, WP_001531806.1, G207_RS41535, WP_000964138.1, WP_000769990.1, G207_RS38750, G207_RS38745, WP_000372354.1, G207_RS28170, WP_001750104.1, G207_RS37580, G207_RS42680, 1275977.3.4581_5_4.peg, G207_RS42985, WP_001272784.1, G207_RS34035, G207_RS28370, G207_RS33080, G207_RS37500, G207_RS41875, 1275977.3.1987_3.peg, G207_RS45170, G207_RS45175, G207_RS42325, WP_001533109.1, G207_RS41525, WP_000016619.1, G207_RS41550, G207_RS41540, G207_RS41555, WP_000919233.1, WP_000167217.1, G207_RS46460, WP_000149788.1, WP_001531378.1, G207_RS33070, WP_001281933.1, G207_RS42030, 1275977.3.4536_13.peg